One subsystem of AGORA2 Bacteroides sp 9 1 42FAA, a genome-scale metabolic model of Bacteroides sp 9 1 42FAA, version 2.01: 5 reactions and 9 genes.

reaction | equation | compartment | EC | gene rule | PMID
Arogenate dehydrogenase (NAD+) | L-Arogenate + NAD+ <-> CO2 + NADH + L-tyrosine | cytosol | 1.3.1.43 | 457395.6.4080_24.peg | -
2-iminoacetate synthase | S-Adenosyl-L-methionine + NADPH + L-tyrosine <-> 5-Deoxyadenosine + H+ + Iminoglycine + L-methionine + NADP+ + p-Cresol | cytosol | - | 457395.6.2555.peg | -
Tyrosine Transaminase | 2-Oxoglutarate + L-tyrosine <-> 3-(4-hydroxyphenyl)pyruvate + L-glutamate | cytosol | 2.6.1.1, 2.6.1.5, 2.6.1.57, 2.6.1.9 | 457395.6.2331_20.peg or 457395.6.2416_21.peg or 457395.6.4082_16_21.peg or 457395.6.4082_16_21.peg or 457395.6.464_21.peg or 457395.6.465_21.peg or 457395.6.634_21.peg | -
prephenate dehydrogenase | NAD+ + Prephenate -> 3-(4-hydroxyphenyl)pyruvate + CO2 + NADH | cytosol | 1.3.1.12 | 457395.6.4080_24.peg | -
PrephenateNADP+ oxidoreductase(decarboxylating) | NADP+ + Prephenate -> 3-(4-hydroxyphenyl)pyruvate + CO2 + NADPH | cytosol | 1.3.1.13 | 457395.6.peg.4080 | -

Genes: 457395.6.2555.peg, 457395.6.4080_24.peg, 457395.6.peg.4080, 457395.6.2331_20.peg, 457395.6.2416_21.peg, 457395.6.4082_16_21.peg, 457395.6.464_21.peg, 457395.6.465_21.peg, 457395.6.634_21.peg

Subsystem: Tyrosine metabolism